Transport in Candidatus Sysuimicrobiota bacterium CSP1-3
Subsystem of 1640515.0 (lanl/friendlyNets), a genome-scale metabolic model of Candidatus Sysuimicrobiota bacterium CSP1-3. It holds 100 reactions and 130 genes.
The model file names no subsystems; reactions are grouped by the subsystem or pathway that their identifiers have in BiGG, VMH, KEGG or MetaCyc, so a group may be only a fragment of its pathway.

reaction | equation | compartment | EC | gene rule | PMID
rxn10344_c0: Lead (Pb+2) ABC transporter | Pb [cytosol] + H2O [cytosol] + ATP [cytosol] → Pb [extracellular space] + ADP [cytosol] + Phosphate [cytosol] + H+ [cytosol] | several | - | KRT76493.1 or KRT77080.1 or KRT77607.1 or KRT76664.1 or KRT76358.1 or KRT76884.1 | -
rxn05167_c0: D-xylose transport via ABC system | Xylose [extracellular space] + H2O [cytosol] + ATP [cytosol] → Xylose [cytosol] + ADP [cytosol] + Phosphate [cytosol] + H+ [cytosol] | several | - | KRT77684.1 or KRT77685.1 or KRT77686.1 | -
rxn05542_c0: oligopeptide-transporting ATPase | L-alanylglycine [extracellular space] + H2O [cytosol] + ATP [cytosol] → L-alanylglycine [cytosol] + ADP [cytosol] + Phosphate [cytosol] + H+ [cytosol] | several | 3.6.3.23, 3.A.1.5.- | KRT75639.1 or KRT75916.1 or KRT76694.1 or KRT75922.1 or KRT75843.1 or KRT77778.1 | -
rxn05545_c0: Dipeptide transport via ABC system (ala-thr) | ala-L-Thr-L [extracellular space] + H2O [cytosol] + ATP [cytosol] → ala-L-Thr-L [cytosol] + ADP [cytosol] + Phosphate [cytosol] + H+ [cytosol] | several | 3.A.1.5.- | KRT75639.1 or KRT75916.1 or KRT76694.1 or KRT75922.1 or KRT75843.1 or KRT77778.1 | -
rxn11268_c0: phosphate ABC transporter permease protein | PPi [cytosol] + H+ [cytosol] → PPi [extracellular space] + H+ [extracellular space] | several | - | KRT77144.1 | -
rxn05541_c0: Dipeptide transport via ABC system (ala-glu) | ala-L-glu-L [extracellular space] + H2O [cytosol] + ATP [cytosol] → ala-L-glu-L [cytosol] + ADP [cytosol] + Phosphate [cytosol] + H+ [cytosol] | several | 3.A.1.5.- | KRT75639.1 or KRT75916.1 or KRT76694.1 or KRT75922.1 or KRT75843.1 or KRT77778.1 | -
rxn05516_c0: Cadmium-translocating P-type ATPase | Cd2+ [cytosol] + H2O [cytosol] + ATP [cytosol] → Cd2+ [extracellular space] + ADP [cytosol] + Phosphate [cytosol] + H+ [cytosol] | several | 3.6.3.3, 3.6.3.46, 3.A.3.-.- | KRT76493.1 or KRT77080.1 or KRT77607.1 or KRT76664.1 or KRT76358.1 or KRT76884.1 | -
rxn08192_c0: Cob(1)alamin transport via ABC system (periplasm) | Cbl [extracellular space] + H2O [cytosol] + ATP [cytosol] → Cbl [cytosol] + ADP [cytosol] + Phosphate [cytosol] + H+ [cytosol] | several | 3.6.3.33 | KRT77293.1 | -
rxn05158_c0: ATP phosphohydrolase (glycerol-3-phosphate-importing) | Glycerol-3-phosphate [extracellular space] + H2O [cytosol] + ATP [cytosol] → ADP [cytosol] + Phosphate [cytosol] + H+ [cytosol] + Glycerol-3-phosphate [cytosol] | several | 3.6.3.20, 7.6.2.j | KRT75712.1 or KRT77377.1 or KRT75890.1 or KRT76038.1 or KRT75824.1 | -
rxn05319_c0: H2Ot5 | H2O [cytosol] → H2O [extracellular space] | several | - | KRT76017.1 | -
rxn05161_c0: nonpolar-amino-acid-transporting ATPase | L-Leucine [extracellular space] + H2O [cytosol] + ATP [cytosol] → L-Leucine [cytosol] + ADP [cytosol] + Phosphate [cytosol] + H+ [cytosol] | several | 3.6.3.22 | KRT76910.1 or KRT75608.1 or KRT77962.1 or KRT77633.1 or KRT77966.1 or KRT76028.1 or KRT76033.1 or KRT77965.1 or KRT77534.1 or KRT76906.1 or KRT77533.1 or KRT76031.1 or KRT77963.1 or KRT76649.1 or KRT76646.1 or KRT76907.1 or KRT76648.1 or KRT76647.1 or KRT76908.1 | -
rxn05539_c0: oligopeptide-transporting ATPase | Cys-Gly [extracellular space] + H2O [cytosol] + ATP [cytosol] → Cys-Gly [cytosol] + ADP [cytosol] + Phosphate [cytosol] + H+ [cytosol] | several | 3.6.3.23, 3.A.1.5.- | KRT75639.1 or KRT75916.1 or KRT76694.1 or KRT75922.1 or KRT77571.1 or KRT77700.1 or KRT75843.1 or KRT76994.1 or KRT77373.1 or KRT77778.1 or KRT77702.1 or KRT76993.1 or KRT76420.1 or KRT77372.1 or KRT77701.1 or KRT76419.1 | -
rxn05174_c0: nickel transport via ABC system | Ni2+ [extracellular space] + H2O [cytosol] + ATP [cytosol] → Ni2+ [cytosol] + ADP [cytosol] + Phosphate [cytosol] + H+ [cytosol] | several | 3.6.3.24, 7.2.2.i | KRT77779.1 or KRT75595.1 or KRT75596.1 or KRT75641.1 or KRT76795.1 or KRT75597.1 or KRT77569.1 or KRT75921.1 or KRT77868.1 or KRT76696.1 or KRT76796.1 or KRT75640.1 or KRT76695.1 or KRT77869.1 or KRT75598.1 | -
rxn05585_c0: hexanesulfonate transport via ABC system | hexanesulfonate [extracellular space] + H2O [cytosol] + ATP [cytosol] → hexanesulfonate [cytosol] + ADP [cytosol] + Phosphate [cytosol] + H+ [cytosol] | several | - | KRT76077.1 or KRT75926.1 | -
rxn05535_c0: oligopeptide-transporting ATPase | Gly-Met [extracellular space] + H2O [cytosol] + ATP [cytosol] → Gly-Met [cytosol] + ADP [cytosol] + Phosphate [cytosol] + H+ [cytosol] | several | 3.6.3.23, 3.A.1.5.- | KRT75639.1 or KRT75916.1 or KRT76694.1 or KRT75922.1 or KRT75843.1 or KRT77778.1 | -
rxn05145_c0: phosphate-transporting ATPase | Phosphate [extracellular space] + H2O [cytosol] + ATP [cytosol] → ADP [cytosol] + 2 Phosphate [cytosol] + H+ [cytosol] | several | 3.6.3.27, 3.A.1.7.-, 7.3.2.1 | KRT76124.1 | -
rxn10113_c0: cytochrome oxidase bo3 (ubiquinol-8: 2.5 protons) | Ubiquinol-8 [cytosol] + 0.5 O2 [cytosol] + 2.5 H+ [cytosol] → Ubiquinone-8 [cytosol] + H2O [cytosol] + 2.5 H+ [extracellular space] | several | - | KRT77708.1 or KRT77603.1 | -
rxn05150_c0: zinc transport via ABC system | Zn2+ [extracellular space] + H2O [cytosol] + ATP [cytosol] → Zn2+ [cytosol] + ADP [cytosol] + Phosphate [cytosol] + H+ [cytosol] | several | 3.A.1.15.-, 7.2.2.s | KRT77017.1 or KRT77015.1 | -
rxn05533_c0: oligopeptide-transporting ATPase | ala-L-asp-L [extracellular space] + H2O [cytosol] + ATP [cytosol] → ala-L-asp-L [cytosol] + ADP [cytosol] + Phosphate [cytosol] + H+ [cytosol] | several | 3.6.3.23, 3.A.1.5.- | KRT75639.1 or KRT75916.1 or KRT76694.1 or KRT75922.1 or KRT75843.1 or KRT77778.1 | -
rxn05552_c0: ethanesulfonate transport via ABC system | ethanesulfonate [extracellular space] + H2O [cytosol] + ATP [cytosol] → ethanesulfonate [cytosol] + ADP [cytosol] + Phosphate [cytosol] + H+ [cytosol] | several | - | KRT76077.1 or KRT75926.1 | -
rxn05172_c0: ATP phosphohydrolase (taurine-importing) | Taurine [extracellular space] + H2O [cytosol] + ATP [cytosol] → Taurine [cytosol] + ADP [cytosol] + Phosphate [cytosol] + H+ [cytosol] | several | 3.6.3.36, 3.A.1.17.- | KRT76077.1 or KRT75926.1 | -
rxn12850_c0: Gly-Phe ABC transporters | Gly-Phe [extracellular space] + H2O [cytosol] + ATP [cytosol] → ADP [cytosol] + Phosphate [cytosol] + H+ [cytosol] + Gly-Phe [cytosol] | several | 3.A.1.5.- | KRT75639.1 or KRT75916.1 or KRT76694.1 or KRT75922.1 or KRT75843.1 or KRT77778.1 | -
rxn05175_c0: spermidine transport via ABC system | Spermidine [extracellular space] + H2O [cytosol] + ATP [cytosol] → Spermidine [cytosol] + ADP [cytosol] + Phosphate [cytosol] + H+ [cytosol] | several | 3.6.3.31 | KRT75603.1 or KRT77794.1 or KRT75602.1 or KRT75814.1 | -
rxn10114_c0: formate dehydrogenase (quinone-8: 2 protons) | Formate [cytosol] + 3 H+ [cytosol] + Ubiquinone-8 [cytosol] → CO2 [cytosol] + 2 H+ [extracellular space] + Ubiquinol-8 [cytosol] | several | 1.2.2.1 | KRT77417.1 and KRT77757.1 | -
rxn12848_c0: Gly-Cys ABC transporters | Gly-Cys [extracellular space] + H2O [cytosol] + ATP [cytosol] → ADP [cytosol] + Phosphate [cytosol] + H+ [cytosol] + Gly-Cys [cytosol] | several | 3.A.1.5.- | KRT75639.1 or KRT75916.1 or KRT76694.1 or KRT75922.1 or KRT75843.1 or KRT75923.1 or KRT77778.1 | -
rxn05163_c0: putrescine transport via ABC system | Putrescine [extracellular space] + H2O [cytosol] + ATP [cytosol] → Putrescine [cytosol] + ADP [cytosol] + Phosphate [cytosol] + H+ [cytosol] | several | 3.6.3.31 | KRT75603.1 or KRT77794.1 or KRT75602.1 or KRT75814.1 | -
rxn10122_c0: NADH dehydrogenase (ubiquinone-8 & 3.5 protons) | NADH [cytosol] + 4.5 H+ [cytosol] + Ubiquinone-8 [cytosol] ⇌ NAD [cytosol] + 3.5 H+ [extracellular space] + Ubiquinol-8 [cytosol] | several | 1.6.5.3 | (KRT76562.1 or KRT77046.1) and (KRT76573.1 or KRT77526.1) and (KRT76560.1 or KRT77531.1) and (KRT77530.1 or KRT76568.1) and (KRT77044.1 or KRT76563.1) and KRT76565.1 and (KRT77043.1 or KRT75623.1 or KRT76561.1) and KRT76570.1 and (KRT77528.1 or KRT76571.1) and KRT77525.1 and KRT76569.1 and KRT77754.1 and (KRT76572.1 or KRT77527.1) and KRT76567.1 | -
rxn05547_c0: oligopeptide-transporting ATPase | Gly-Gln [extracellular space] + H2O [cytosol] + ATP [cytosol] → ADP [cytosol] + Phosphate [cytosol] + H+ [cytosol] + Gly-Gln [cytosol] | several | 3.6.3.23, 3.A.1.5.- | KRT75639.1 or KRT75916.1 or KRT76694.1 or KRT75922.1 or KRT75843.1 or KRT77778.1 | -
rxn05515_c0: ATP phosphohydrolase (vitamin B12-importing) | Vitamin B12r [extracellular space] + H2O [cytosol] + ATP [cytosol] → Vitamin B12r [cytosol] + ADP [cytosol] + Phosphate [cytosol] + H+ [cytosol] | several | 3.6.3.33 | KRT77293.1 | -
rxn05148_c0: Heme transport via ABC system | Heme [extracellular space] + H2O [cytosol] + ATP [cytosol] → Heme [cytosol] + ADP [cytosol] + Phosphate [cytosol] + H+ [cytosol] | several | - | KRT77711.1 or KRT76007.1 or KRT77713.1 | -
rxn05152_c0: ATP phosphohydrolase (polar-amino-acid-importing) | L-Aspartate [extracellular space] + H2O [cytosol] + ATP [cytosol] → ADP [cytosol] + Phosphate [cytosol] + L-Aspartate [cytosol] + H+ [cytosol] | several | 3.6.3.21 | KRT75676.1 and KRT75677.1 | -
rxn08475_c0: iron (II) transport via diffusion (extracellular to periplasm) | Fe2+ [cytosol] ⇌ Fe2+ [extracellular space] | several | - | KRT77415.1 or KRT77969.1 | -
rxn05549_c0: monosaccharide-transporting ATPase | Thyminose [extracellular space] + H2O [cytosol] + ATP [cytosol] → Thyminose [cytosol] + ADP [cytosol] + Phosphate [cytosol] + H+ [cytosol] | several | 3.6.3.17 | KRT76143.1 | -
rxn05170_c0: Maltose-ABC transport | Maltose [extracellular space] + H2O [cytosol] + ATP [cytosol] → ADP [cytosol] + Phosphate [cytosol] + H+ [cytosol] + Maltose [cytosol] | several | 3.6.3.18, 3.6.3.19, 3.A.1.1.- | KRT76323.1 or KRT75891.1 or KRT76354.1 or KRT76891.1 or KRT75892.1 or KRT77832.1 or KRT77375.1 | -
rxn05146_c0: ATP phosphohydrolase (polar-amino-acid-importing) | L-Glutamate [extracellular space] + H2O [cytosol] + ATP [cytosol] → ADP [cytosol] + Phosphate [cytosol] + L-Glutamate [cytosol] + H+ [cytosol] | several | 3.6.3.21 | KRT75676.1 and KRT75677.1 | -
rxn05594_c0: Isethionate transport via ABC system | Isethionate [extracellular space] + H2O [cytosol] + ATP [cytosol] → Isethionate [cytosol] + ADP [cytosol] + Phosphate [cytosol] + H+ [cytosol] | several | - | KRT76077.1 or KRT75926.1 | -
rxn05512_c0: butanesulfonate transport via ABC system | butanesulfonate [extracellular space] + H2O [cytosol] + ATP [cytosol] → butanesulfonate [cytosol] + ADP [cytosol] + Phosphate [cytosol] + H+ [cytosol] | several | - | KRT76077.1 or KRT75926.1 | -
rxn05312_c0: Inorganic phosphate transporter | Phosphate [cytosol] + H+ [cytosol] → Phosphate [extracellular space] + H+ [extracellular space] | several | 2.A.20.-.- | KRT77144.1 | -
rxn12851_c0: Gly-Try ABC transporters | Gly-Tyr [extracellular space] + H2O [cytosol] + ATP [cytosol] → ADP [cytosol] + Phosphate [cytosol] + H+ [cytosol] + Gly-Tyr [cytosol] | several | 3.A.1.5.- | KRT75639.1 or KRT75916.1 or KRT76694.1 or KRT75922.1 or KRT75843.1 or KRT77778.1 | -
rxn09003_c0: Nitrate reductase (Menaquinol-8) (periplasm) | Nitrate [cytosol] + 2 H+ [cytosol] + Menaquinol 8 [cytosol] ⇌ H2O [cytosol] + 2 H+ [extracellular space] + Nitrite [cytosol] + Menaquinone 8 [cytosol] | several | - | KRT77697.1 or (KRT77587.1 and KRT77589.1) | -
rxn14427_c0: Nitrate reductase cytochrome-c type (2 protons translocated) | Cytochrome-C-red [cytosol] + 3 H+ [extracellular space] + Nitrate [cytosol] ⇌ Cytochrome-C-ox [cytosol] + H2O [cytosol] + Nitrite [cytosol] | several | - | KRT77587.1 or KRT77697.1 or KRT77589.1 | -
rxn05618_c0: manganese transport in via proton symport | Mn2+ [extracellular space] + H+ [extracellular space] → Mn2+ [cytosol] + H+ [cytosol] | several | 2.A.55.-.- | KRT76840.1 | -
rxn08241_c0: cobalt (Co+2) transport via diffusion (extracellular to periplasm) | Co2+ [cytosol] ⇌ Co2+ [extracellular space] | several | - | KRT77910.1 | -
rxn09001_c0: Nitrate reductase (Ubiquinol-8) (periplasm) | 2 H+ [cytosol] + Nitrate [cytosol] + Ubiquinol-8 [cytosol] → H2O [cytosol] + 2 H+ [extracellular space] + Nitrite [cytosol] + Ubiquinone-8 [cytosol] | several | 1.7.99.4 | KRT77697.1 or (KRT77587.1 and KRT77589.1) | -
rxn08715_c0: Mercury (Hg+2) ABC transporter (periplasm) | Hg2+ [cytosol] + H2O [cytosol] + ATP [cytosol] → Hg2+ [extracellular space] + ADP [cytosol] + Phosphate [cytosol] + H+ [cytosol] | several | - | KRT76493.1 or KRT77080.1 or KRT77607.1 or KRT76664.1 or KRT76358.1 or KRT76884.1 | -
rxn05544_c0: oligopeptide-transporting ATPase | Ala-Leu [extracellular space] + H2O [cytosol] + ATP [cytosol] → ADP [cytosol] + Phosphate [cytosol] + H+ [cytosol] + Ala-Leu [cytosol] | several | 3.6.3.23, 3.A.1.5.- | KRT75639.1 or KRT75916.1 or KRT76694.1 or KRT75922.1 or KRT75843.1 or KRT77778.1 | -
rxn05599_c0: cysteate transport via ABC system | L-Cysteate [extracellular space] + H2O [cytosol] + ATP [cytosol] → L-Cysteate [cytosol] + ADP [cytosol] + Phosphate [cytosol] + H+ [cytosol] | several | - | KRT76077.1 or KRT75926.1 | -
rxn05537_c0: oligopeptide-transporting ATPase | gly-asp-L [extracellular space] + H2O [cytosol] + ATP [cytosol] → ADP [cytosol] + Phosphate [cytosol] + H+ [cytosol] + gly-asp-L [cytosol] | several | 3.6.3.23 | KRT75639.1 or KRT75916.1 or KRT76694.1 or KRT75922.1 or KRT75843.1 or KRT77778.1 | -
rxn05313_c0: phosphate transport in/out via three Na+ symporter | 3 Na+ [extracellular space] + Phosphate [extracellular space] ⇌ 3 Na+ [cytosol] + Phosphate [cytosol] | several | 2.A.58.-.- | KRT76406.1 | -
rxn05620_c0: MOPS transport via ABC system | MOPS [extracellular space] + H2O [cytosol] + ATP [cytosol] → MOPS [cytosol] + ADP [cytosol] + Phosphate [cytosol] + H+ [cytosol] | several | - | KRT76077.1 or KRT75926.1 | -
rxn08287_c0: cytochrome oxidase bd (menaquinol-8: 2 protons) (periplasm) | 0.5 O2 [cytosol] + 2 H+ [cytosol] + Menaquinol 8 [cytosol] → H2O [cytosol] + 2 H+ [extracellular space] + Menaquinone 8 [cytosol] | several | - | KRT77708.1 or KRT77603.1 | -
rxn05656_c0: sulfoacetate transport via ABC system | Sulfoacetate [extracellular space] + H2O [cytosol] + ATP [cytosol] → Sulfoacetate [cytosol] + ADP [cytosol] + Phosphate [cytosol] + H+ [cytosol] | several | - | KRT76077.1 or KRT75926.1 | -
rxn05538_c0: Dipeptide transport via ABC system (gly-pro-L) | gly-pro-L [extracellular space] + H2O [cytosol] + ATP [cytosol] → ADP [cytosol] + Phosphate [cytosol] + H+ [cytosol] + gly-pro-L [cytosol] | several | 3.A.1.5.- | KRT75639.1 or KRT75916.1 or KRT76694.1 or KRT75922.1 or KRT75843.1 or KRT77778.1 | -
rxn10043_c0: cytochrome-c oxidase (H+/e- = 2) | 0.5 O2 [cytosol] + 6 H+ [cytosol] + 2 Cytochrome c2+ [cytosol] → H2O [cytosol] + 4 H+ [extracellular space] + 2 Cytochrome c3+ [cytosol] | several | 1.9.3.1 | KRT75754.1 | -
rxn12849_c0: Gly-Leu ABC transporters | Gly-Leu [extracellular space] + H2O [cytosol] + ATP [cytosol] → ADP [cytosol] + Phosphate [cytosol] + H+ [cytosol] + Gly-Leu [cytosol] | several | 3.A.1.5.- | KRT75639.1 or KRT75916.1 or KRT76694.1 or KRT75922.1 or KRT75843.1 or KRT77778.1 | -
rxn05179_c0: nonpolar-amino-acid-transporting ATPase | L-Isoleucine [extracellular space] + H2O [cytosol] + ATP [cytosol] → ADP [cytosol] + Phosphate [cytosol] + H+ [cytosol] + L-Isoleucine [cytosol] | several | 3.6.3.22 | KRT76910.1 or KRT77965.1 or KRT76647.1 or KRT76908.1 or KRT75608.1 or KRT77962.1 or KRT77633.1 or KRT77534.1 or KRT76906.1 or KRT77533.1 or KRT76031.1 or KRT77963.1 or KRT76649.1 or KRT76646.1 or KRT76907.1 or KRT76648.1 | -
rxn05187_c0: Vitamin ABC transport | Vitamin B12 [extracellular space] + H2O [cytosol] + ATP [cytosol] → Vitamin B12 [cytosol] + ADP [cytosol] + Phosphate [cytosol] + H+ [cytosol] | several | - | KRT77293.1 | -
rxn05534_c0: Dipeptide transport via ABC system (gly-glu) | gly-glu-L [extracellular space] + H2O [cytosol] + ATP [cytosol] → ADP [cytosol] + Phosphate [cytosol] + H+ [cytosol] + gly-glu-L [cytosol] | several | - | KRT75639.1 or KRT75916.1 or KRT76694.1 or KRT75922.1 or KRT75843.1 or KRT77778.1 | -
rxn05621_c0: methanesulfonate transport via ABC system | methanesulfonate [extracellular space] + H2O [cytosol] + ATP [cytosol] → methanesulfonate [cytosol] + ADP [cytosol] + Phosphate [cytosol] + H+ [cytosol] | several | - | KRT76077.1 or KRT75926.1 | -
rxn05540_c0: oligopeptide-transporting ATPase | Ala-Gln [extracellular space] + H2O [cytosol] + ATP [cytosol] → ADP [cytosol] + Phosphate [cytosol] + H+ [cytosol] + Ala-Gln [cytosol] | several | 3.6.3.23, 3.A.1.5.- | KRT75639.1 or KRT75916.1 or KRT76694.1 or KRT75922.1 or KRT75843.1 or KRT77778.1 | -
rxn05197_c0: Uracil permease | Uracil [extracellular space] + H+ [extracellular space] ⇌ H+ [cytosol] + Uracil [cytosol] | several | 2.A.40.-.- | KRT76784.1 | -
rxn05536_c0: Dipeptide transport via ABC system (met-ala) | met-L-ala-L [extracellular space] + H2O [cytosol] + ATP [cytosol] → ADP [cytosol] + Phosphate [cytosol] + H+ [cytosol] + met-L-ala-L [cytosol] | several | 3.A.1.5.- | KRT75639.1 or KRT75916.1 or KRT76694.1 or KRT75922.1 or KRT75843.1 or KRT77778.1 | -
rxn05168_c0: nonpolar-amino-acid-transporting ATPase | L-Valine [extracellular space] + H2O [cytosol] + ATP [cytosol] → ADP [cytosol] + Phosphate [cytosol] + H+ [cytosol] + L-Valine [cytosol] | several | 3.6.3.22 | KRT76910.1 or KRT77965.1 or KRT76647.1 or KRT76908.1 or KRT75608.1 or KRT77962.1 or KRT77633.1 or KRT77534.1 or KRT76906.1 or KRT77533.1 or KRT76031.1 or KRT77963.1 or KRT76649.1 or KRT76646.1 or KRT76907.1 or KRT76648.1 | -
rxn05546_c0: Dipeptide transport via ABC system (gly-asn) | gly-asn-L [extracellular space] + H2O [cytosol] + ATP [cytosol] → gly-asn-L [cytosol] + ADP [cytosol] + Phosphate [cytosol] + H+ [cytosol] | several | 3.A.1.5.- | KRT75639.1 or KRT75916.1 or KRT76694.1 or KRT75922.1 or KRT75843.1 or KRT77778.1 | -
rxn05543_c0: oligopeptide-transporting ATPase | Ala-His [extracellular space] + H2O [cytosol] + ATP [cytosol] → ADP [cytosol] + Phosphate [cytosol] + H+ [cytosol] + Ala-His [cytosol] | several | 3.6.3.23, 3.A.1.5.- | KRT75639.1 or KRT75916.1 or KRT76694.1 or KRT75922.1 or KRT75843.1 or KRT77778.1 | -
rxn05305_c0: L-lysine transport out via proton antiport reversible | L-Lysine [cytosol] + H+ [extracellular space] ⇌ L-Lysine [extracellular space] + H+ [cytosol] | several | - | KRT77178.1 | -
rxn30453_c0: 2-Aminoethylphosphonate transport via ABC system | Ciliatine [extracellular space] + H2O [cytosol] + ATP [cytosol] → ADP [cytosol] + Phosphate [cytosol] + H+ [cytosol] + Ciliatine [cytosol] | several | - | KRT76522.1 or KRT76521.1 | -
rxn08070_c0: Adenosylcobalamin transport via ABC system (periplasm) | Calomide [extracellular space] + H2O [cytosol] + ATP [cytosol] → ADP [cytosol] + Phosphate [cytosol] + H+ [cytosol] + Calomide [cytosol] | several | 3.6.3.33 | KRT77293.1 | -
rxn08098_c0: D-alanyl-D-alanine (DalaDala) transport via ABC system (periplasm) | Ala-Ala [extracellular space] + H2O [cytosol] + ATP [cytosol] → ADP [cytosol] + Phosphate [cytosol] + H+ [cytosol] + Ala-Ala [cytosol] | several | 3.6.3.23 | KRT77571.1 or KRT77700.1 or KRT76994.1 or KRT77373.1 or KRT77702.1 or KRT76993.1 or KRT76420.1 or KRT77372.1 or KRT77701.1 or KRT76419.1 | -
rxn05195_c0: ATP phosphohydrolase (ferric-ion-transporting) | fe3 [extracellular space] + H2O [cytosol] + ATP [cytosol] → fe3 [cytosol] + ADP [cytosol] + Phosphate [cytosol] + H+ [cytosol] | several | 3.6.3.30, 7.2.2.e | - | -
rxn05468_c0: O2 transport via diffusion | O2 [extracellular space] ⇌ O2 [cytosol] | several | - | - | -
rxn05467_c0: CO2 transporter via diffusion | CO2 [extracellular space] ⇌ CO2 [cytosol] | several | - | - | -
rxn05318_c0: ADNt2r | H+ [extracellular space] + Adenosine [extracellular space] → H+ [cytosol] + Adenosine [cytosol] | several | - | - | -
rxn05497_c0: AMP transport in/out via proton symport | AMP [extracellular space] + H+ [extracellular space] → AMP [cytosol] + H+ [cytosol] | several | - | - | -
rxn05514_c0: calcium transport in/out via proton antiporter | Ca2+ [extracellular space] + H+ [cytosol] → Ca2+ [cytosol] + H+ [extracellular space] | several | 2.A.19.-.- | - | -
rxn08680_c0: GTP transport via diffusion (extracellular to periplasm) | GTP [extracellular space] → GTP [cytosol] | several | - | - | -
rxn09689_c0: Transport of 7,8-diaminononanoate, extracellular | 7-8-Diaminononanoate [cytosol] + H+ [cytosol] → H+ [extracellular space] + 7-8-Diaminononanoate [extracellular space] | several | - | - | -
rxn05317_c0: Transport of deoxyadenosine, extracellular | H+ [extracellular space] + Deoxyadenosine [extracellular space] → H+ [cytosol] + Deoxyadenosine [cytosol] | several | - | - | -
rxn13781_c0: Dephospho-CoA transporter | 2 H+ [extracellular space] + Dephospho-CoA [extracellular space] → 2 H+ [cytosol] + Dephospho-CoA [cytosol] | several | - | - | -
rxn08323_c0: deoxyguanosine transport in via proton symport (periplasm) | H+ [extracellular space] + Deoxyguanosine [extracellular space] → H+ [cytosol] + Deoxyguanosine [cytosol] | several | - | - | -
rxn05645_c0: riboflavin transport in via proton symport | H+ [extracellular space] + Riboflavin [extracellular space] → H+ [cytosol] + Riboflavin [cytosol] | several | - | - | -
rxn09657_c0: Thiamine transporter | H+ [extracellular space] + Thiamin [extracellular space] → Thiamin [cytosol] + H+ [cytosol] | several | - | - | -
rxn05663_c0: L-tryptophan transport in via proton symport | L-Tryptophan [extracellular space] + H+ [extracellular space] → L-Tryptophan [cytosol] + H+ [cytosol] | several | 2.A.3.1.- | - | -
rxn13360_c0: NADP transporter | NADP [extracellular space] → NADP [cytosol] | several | - | - | -
rxn09701_c0: Transport of 8-amino-7-oxononanoate, extracellular | H+ [extracellular space] + 8-Amino-7-oxononanoate [extracellular space] → H+ [cytosol] + 8-Amino-7-oxononanoate [cytosol] | several | - | - | -
rxn05596_c0: potassium transport out via proton antiport | H+ [cytosol] + K+ [extracellular space] → H+ [extracellular space] + K+ [cytosol] | several | 2.A.37.-.- | - | -
rxn05255_c0: folate transport via proton simport | H+ [extracellular space] + Folate [extracellular space] → H+ [cytosol] + Folate [cytosol] | several | - | - | -
rxn07917_c0: 1,2 diacylglycerol transport via flipping (periplasm to cytoplasm, n-C18:0) | 1,2-Diacyl-sn-glycerol dioctadecanoyl [extracellular space] → 1,2-Diacyl-sn-glycerol dioctadecanoyl [cytosol] | several | - | - | -
rxn08233_c0: Chloride/proton antiport | H+ [cytosol] + 2 Cl- [extracellular space] → H+ [extracellular space] + 2 Cl- [cytosol] | several | - | - | -
rxn29260_c0: TRANS-RXNBWI-115525 | H+ [cytosol] + fe3 [extracellular space] → H+ [extracellular space] + fe3 [cytosol] | several | - | - | -
rxn10120_c0: Nitrate reductase (Ubiquinol-8) | H+ [extracellular space] + Nitrate [cytosol] + Ubiquinol-8 [cytosol] → H2O [cytosol] + Nitrite [cytosol] + Ubiquinone-8 [cytosol] | several | 1.7.99.4 | - | -
rxn10481_c0: Copper transport via ABC system | Cu2+ [extracellular space] + H2O [cytosol] + ATP [cytosol] → Cu2+ [cytosol] + ADP [cytosol] + Phosphate [cytosol] + H+ [cytosol] | several | - | KRT76493.1 or KRT77080.1 or KRT77607.1 or KRT76664.1 or KRT76358.1 or KRT76884.1 | -
rxn05528_c0: Copper-transporting ATPase | H2O [cytosol] + ATP [cytosol] + Cu2+ [cytosol] → ADP [cytosol] + Phosphate [cytosol] + Cu2+ [extracellular space] + H+ [cytosol] | several | 3.6.3.-, 3.6.3.4, 3.A.3.-.- | KRT76493.1 or KRT77080.1 or KRT77607.1 or KRT76664.1 or KRT76358.1 or KRT76884.1 | -
rxn05160_c0: monosaccharide-transporting ATPase | D-Ribose [extracellular space] + H2O [cytosol] + ATP [cytosol] → ADP [cytosol] + Phosphate [cytosol] + H+ [cytosol] + D-Ribose [cytosol] | several | 3.6.3.17 | KRT76143.1 | -
rxn05644_c0: D-ribose transport out via ABC system | H2O [cytosol] + ATP [cytosol] + D-Ribose [cytosol] → ADP [cytosol] + Phosphate [cytosol] + H+ [cytosol] + D-Ribose [extracellular space] | several | 3.A.1.2.- | KRT76143.1 | -
rxn05616_c0: magnesium transport in/out via permease (no H+) | Mg [cytosol] ⇌ Mg [extracellular space] | several | 1.A.35.-.- | KRT77910.1 | -
rxn08924_c0: Mg2+-importing ATPase | H2O [cytosol] + ATP [cytosol] + Mg [extracellular space] → ADP [cytosol] + Phosphate [cytosol] + H+ [cytosol] + Mg [cytosol] | several | 3.6.3.2, 7.2.2.m | - | -
rxn08921_c0: magnesium (Mg+2) transport in/out via proton antiport (periplasm) | 2 H+ [cytosol] + Mg [extracellular space] → 2 H+ [extracellular space] + Mg [cytosol] | several | - | - | -
rxn14424_c0: cytochrome-aa oxidase (2 protons translocated) | cytochrome-aa-red [cytosol] + 0.5 O2 [cytosol] + 4 H+ [cytosol] → cytochrome-aa-ox [cytosol] + H2O [cytosol] + 2 H+ [extracellular space] | several | - | - | -
rxn14423_c0: cytochrome-aa reductase (menaquinol: 2 protons) | Menaquinol 8 [cytosol] + cytochrome-aa-ox [cytosol] → 2 H+ [extracellular space] + Menaquinone 8 [cytosol] + cytochrome-aa-red [cytosol] | several | - | - | -